AGORA2 Yersinia enterocolitica subsp enterocolitica 8081: Terpenoid backbone biosynthesis
Organism: Yersinia enterocolitica subsp enterocolitica 8081
14 reactions and 8 genes.

1. 1-deoxy-D-xylulose 5-phosphate synthase (DXPS), EC 4.1.3.37
   Glyceraldehyde 3-phosphate + H+ + Pyruvate -> CO2 + 1-deoxy-D-xylulose 5-phosphate  (cytosol)
   Genes: 393305.7.3357.peg
   MetaNetX MNXR55306

2. 1-deoxy-D-xylulose reductoisomerase, reversible (DXPRIr), EC 1.1.1.267
   1-deoxy-D-xylulose 5-phosphate + H+ + NADPH <-> 2-C-methyl-D-erythritol 4-phosphate + NADP+  (cytosol)
   Genes: g.26596.CDS.3368
   MetaNetX MNXR1818

3. 2-C-methyl-D-erythritol 4-phosphate cytidylyltransferase (MEPCT), EC 2.7.7.60
   2-C-methyl-D-erythritol 4-phosphate + CTP + H+ -> 4-(cytidine 5-diphospho)-2-C-methyl-D-erythritol + Diphosphate  (cytosol)
   Genes: g.26596.CDS.147
   MetaNetX MNXR69431

4. 4-(cytidine 5-diphospho)-2-C-methyl-D-erythritol kinase (CDPMEK), EC 2.7.1.148
   4-(cytidine 5-diphospho)-2-C-methyl-D-erythritol + ATP -> 2-phospho-4-(cytidine 5-diphospho)-2-C-methyl-D-erythritol + ADP + H+  (cytosol)
   Genes: g.26596.CDS.2254
   MetaNetX MNXR1102

5. 2-C-methyl-D-erythritol 2,4-cyclodiphosphate synthase (MECDPS), EC 4.6.1.12
   2-phospho-4-(cytidine 5-diphospho)-2-C-methyl-D-erythritol -> 2-C-methyl-D-erythritol 2,4-cyclodiphosphate + CMP  (cytosol)
   Genes: g.26596.CDS.468
   MetaNetX MNXR3474

6. 2C-methyl-D-erythritol 2,4 cyclodiphosphate dehydratase (MECDPDH2), EC 1.17.7.1
   2-C-methyl-D-erythritol 2,4-cyclodiphosphate + NADH -> 1-hydroxy-2-methyl-2-(E)-butenyl 4-diphosphate + H2O + NAD+  (cytosol)
   Genes: g.26596.CDS.1707
   MetaNetX MNXR55700

7. 1-hydroxy-2-methyl-2-(E)-butenyl 4-diphosphate reductase (dmpp) (DMPPS), EC 1.17.1.2
   1-hydroxy-2-methyl-2-(E)-butenyl 4-diphosphate + H+ + NADH -> Dimethylallyl diphosphate + H2O + NAD+  (cytosol)
   Genes: g.26596.CDS.96
   MetaNetX MNXR68731

8. 4-hydroxy-3-methylbut-2-enyl diphosphate reductase (NADP), reversible (DMPPS2r), EC 1.17.1.2
   1-hydroxy-2-methyl-2-(E)-butenyl 4-diphosphate + H+ + NADPH <-> Dimethylallyl diphosphate + H2O + NADP+  (cytosol)
   Genes: g.26596.CDS.96
   MetaNetX MNXR71767

9. 1-hydroxy-2-methyl-2-(E)-butenyl 4-diphosphate reductase (ipdp) (IPDPS), EC 1.17.1.2
   1-hydroxy-2-methyl-2-(E)-butenyl 4-diphosphate + H+ + NADH -> H2O + Isopentenyl diphosphate + NAD+  (cytosol)
   Genes: g.26596.CDS.96
   MetaNetX MNXR55660

10. geranylgeranyltranstransferase (GGTT), EC 2.5.1.81
   2-trans,6-trans,10-trans-geranylgeranyl diphosphate(3-) + Isopentenyl diphosphate -> all-trans-Pentaprenyl diphosphate + Diphosphate  (cytosol)
   Genes: g.26596.CDS.528
   MetaNetX MNXR71442

11. trans-pentaprenyltranstransferase (PPTT), EC 2.5.1.90
   Isopentenyl diphosphate + all-trans-Pentaprenyl diphosphate -> all-trans-Hexaprenyl diphosphate + Diphosphate  (cytosol)
   Genes: g.26596.CDS.528
   MetaNetX MNXR74519

12. trans-hexaprenyltranstransferase (HEXTT), EC 2.5.1.30
   all-trans-Hexaprenyl diphosphate + Isopentenyl diphosphate -> all-trans-Heptaprenyl diphosphate + Diphosphate  (cytosol)
   Genes: g.26596.CDS.528
   MetaNetX MNXR69238

13. all-trans-Heptaprenyltransferase (HETT), EC 2.5.1.90
   all-trans-Heptaprenyl diphosphate + Isopentenyl diphosphate -> all-trans-Octaprenyl diphosphate + Diphosphate  (cytosol)
   Genes: g.26596.CDS.528
   MetaNetX MNXR74518

14. isopentenyl-diphosphateNAD(P)+ oxidoreductase (IPDPS2), EC 1.17.1.2
   1-hydroxy-2-methyl-2-(E)-butenyl 4-diphosphate + H+ + NADPH -> H2O + Isopentenyl diphosphate + NADP+  (cytosol)
   Genes: g.26596.CDS.96
   MetaNetX MNXR57060